# Alanine, aspartate and glutamate metabolism - Vibrio anguillarum M3
KEGG pathway lag00250
Organism: Vibrio anguillarum M3 (Prokaryotes > Bacteria > other Gammaproteobacteria > Vibrio)
Derived from the reference map by orthology, which does not show that the pathway is active here.
Class: Metabolism > Amino acid metabolism

Reactions:
  Succinate semialdehyde => Succinate. Succinate semialdehyde + NAD+ + H2O <=> Succinate + NADH + H+ (R00713, EC 1.2.1.16). Catalysed by succinate-semialdehyde dehydrogenase / glutarate-semialdehyde dehydrogenase: gabD (N175_06860).
  Succinate semialdehyde => Succinate. Succinate semialdehyde + NADP+ + H2O <=> Succinate + NADPH + H+ (R00714, EC 1.2.1.16, 1.2.1.79). Catalysed by succinate-semialdehyde dehydrogenase / glutarate-semialdehyde dehydrogenase: gabD.
  L-Glutamate <=> Ammonia + 2-Oxoglutarate. L-Glutamate + NAD+ + H2O <=> 2-Oxoglutarate + Ammonia + NADH + H+ (R00243, EC 1.4.1.2). Catalysed by glutamate dehydrogenase: N175_08575.
  L-Glutamate <=> Ammonia + 2-Oxoglutarate. L-Glutamate + NADP+ + H2O <=> 2-Oxoglutarate + Ammonia + NADPH + H+ (R00248, EC 1.4.1.13). Catalysed by glutamate synthase (NADPH) large chain: gltB (N175_04155), N175_04165; glutamate synthase (NADPH) small chain: N175_04150, gltD (N175_04160).
  L-Glutamine + 2-Oxoglutarate => L-Glutamate. 2 L-Glutamate + NADP+ <=> L-Glutamine + 2-Oxoglutarate + NADPH + H+ (R00114, EC 1.4.1.13). Catalysed by glutamate synthase (NADPH) large chain: gltB, N175_04165; glutamate synthase (NADPH) small chain: N175_04150, gltD.
  L-Glutamate => L-Glutamine. ATP + L-Glutamate + Ammonia <=> ADP + Orthophosphate + L-Glutamine (R00253, EC 6.3.1.2). Catalysed by glutamine synthetase: glnA (N175_00290).
  L-Glutamine => Ammonia + L-Glutamate. L-Glutamine + H2O <=> L-Glutamate + Ammonia (R00256, EC 3.5.1.2, 6.3.5.5). Catalysed by glutaminase: N175_13610; carbamoyl-phosphate synthase large subunit: carB (N175_04105); carbamoyl-phosphate synthase small subunit: N175_04100.
  L-Glutamine => Carbamoyl phosphate. 2 ATP + L-Glutamine + HCO3- + H2O <=> 2 ADP + Orthophosphate + L-Glutamate + Carbamoyl phosphate (R00575, EC 6.3.5.5). Catalysed by carbamoyl-phosphate synthase large subunit: carB; carbamoyl-phosphate synthase small subunit: N175_04100.
  L-Glutamine => D-Glucosamine 6-phosphate. L-Glutamine + D-Fructose 6-phosphate <=> L-Glutamate + D-Glucosamine 6-phosphate (R00768, EC 2.6.1.16). Catalysed by glutamine---fructose-6-phosphate transaminase (isomerizing): N175_13455.
  L-Glutamine => 5-Phosphoribosylamine. 5-Phosphoribosylamine + Diphosphate + L-Glutamate <=> L-Glutamine + 5-Phospho-alpha-D-ribose 1-diphosphate + H2O (R01072, EC 2.4.2.14). Catalysed by amidophosphoribosyltransferase: N175_10570.
  (S)-1-Pyrroline-5-carboxylate <=> L-Glutamate. (S)-1-Pyrroline-5-carboxylate + NAD+ + 2 H2O <=> L-Glutamate + NADH + H+ (R00707, EC 1.2.1.88). Catalysed by RHH-type transcriptional regulator, proline utilization regulon repressor / proline dehydrogenase / delta 1-pyrroline-5-carboxylate dehydrogenase: N175_16825.
  (S)-1-Pyrroline-5-carboxylate <=> L-Glutamate. (S)-1-Pyrroline-5-carboxylate + NADP+ + 2 H2O <=> L-Glutamate + NADPH + H+ (R00708, EC 1.2.1.88). Catalysed by RHH-type transcriptional regulator, proline utilization regulon repressor / proline dehydrogenase / delta 1-pyrroline-5-carboxylate dehydrogenase: N175_16825.
  L-Alanine <=> Pyruvate. L-Alanine + 2-Oxoglutarate <=> Pyruvate + L-Glutamate (R00258, EC 2.6.1.2). Catalysed by alanine-synthesizing transaminase: N175_05995.
  Pyruvate => L-Alanine. L-Alanine + NAD+ + H2O <=> Pyruvate + Ammonia + NADH + H+ (R00396, EC 1.4.1.1). Catalysed by alanine dehydrogenase: N175_09905.
  L-Alanine => Pyruvate. L-Alanine + Glyoxylate <=> Pyruvate + Glycine (R00369, EC 2.6.1.44). Catalysed by alanine-glyoxylate transaminase / serine-glyoxylate transaminase / serine-pyruvate transaminase: N175_14075.
  L-Aspartate <=> Oxaloacetate. L-Aspartate + 2-Oxoglutarate <=> Oxaloacetate + L-Glutamate (R00355, EC 2.6.1.1). Catalysed by aspartate aminotransferase: N175_15095.
  L-Aspartate => Oxaloacetate. L-Aspartate + H2O + Oxygen <=> Oxaloacetate + Ammonia + Hydrogen peroxide (R00357, EC 1.4.3.16). Catalysed by L-aspartate oxidase: N175_03725.
  L-Asparagine => L-Aspartate. L-Asparagine + H2O <=> L-Aspartate + Ammonia (R00485, EC 3.5.1.1). Catalysed by L-asparaginase: ansA (N175_10195); L-asparaginase / beta-aspartyl-peptidase: N175_02975.
  L-Aspartate => Fumarate. L-Aspartate <=> Fumarate + Ammonia (R00490, EC 4.3.1.1). Catalysed by aspartate ammonia-lyase: aspA (N175_02530).
  L-Aspartate <=> L-Asparagine. ATP + L-Aspartate + L-Glutamine + H2O <=> AMP + Diphosphate + L-Asparagine + L-Glutamate (R00578, EC 6.3.5.4). Catalysed by asparagine synthase (glutamine-hydrolysing): asnB (N175_10640).
  L-Aspartate => N6-(1,2-Dicarboxyethyl)-AMP. GTP + IMP + L-Aspartate <=> GDP + Orthophosphate + N6-(1,2-Dicarboxyethyl)-AMP (R01135, EC 6.3.4.4). Catalysed by adenylosuccinate synthase: N175_02980.
  N6-(1,2-Dicarboxyethyl)-AMP => Fumarate. N6-(1,2-Dicarboxyethyl)-AMP <=> Fumarate + AMP (R01083, EC 4.3.2.2). Catalysed by adenylosuccinate lyase: N175_09570.
  L-Aspartate => N-Carbamoyl-L-aspartate. Carbamoyl phosphate + L-Aspartate <=> Orthophosphate + N-Carbamoyl-L-aspartate (R01397, EC 2.1.3.2). Catalysed by aspartate carbamoyltransferase catalytic subunit: N175_02495, N175_03455; aspartate carbamoyltransferase regulatory subunit: N175_02490, N175_03450.
  N-(L-Arginino)succinate => Fumarate. N-(L-Arginino)succinate <=> Fumarate + L-Arginine (R01086, EC 4.3.2.1). Catalysed by argininosuccinate lyase / amino-acid N-acetyltransferase: N175_02780.

Compounds on the reference map, across all species:
Ammonia; Pyruvate; L-Glutamate; 2-Oxoglutarate; Oxaloacetate; L-Alanine; Succinate; L-Aspartate; L-Glutamine; Fumarate; L-Asparagine; Citrate; Carbamoyl phosphate; Succinate semialdehyde; 4-Aminobutanoate; D-Glucosamine 6-phosphate; D-Aspartate; N-Carbamoyl-L-aspartate; 2-Oxoglutaramate; N-Acetyl-L-aspartate; 2-Oxosuccinamate; 5-Phosphoribosylamine; N-(L-Arginino)succinate; N6-(1,2-Dicarboxyethyl)-AMP; (S)-1-Pyrroline-5-carboxylate; N-Acetylaspartylglutamate; beta-Citryl-L-glutamate; N-Acetylaspartylglutamylglutamate

Related pathways:
  Glycolysis / Gluconeogenesis; Citrate cycle (TCA cycle); Arginine biosynthesis; Purine metabolism; Pyrimidine metabolism; Glycine, serine and threonine metabolism; Monobactam biosynthesis; Lysine biosynthesis; Arginine and proline metabolism; Histidine metabolism; beta-Alanine metabolism; Cyanoamino acid metabolism; D-Amino acid metabolism; Glutathione metabolism; Amino sugar and nucleotide sugar metabolism; Pyruvate metabolism; Glyoxylate and dicarboxylate metabolism; Butanoate metabolism; C5-Branched dibasic acid metabolism; Nicotinate and nicotinamide metabolism; Pantothenate and CoA biosynthesis; Porphyrin metabolism; Nitrogen metabolism
